Alanine, aspartate and glutamate metabolism in Streptococcus pyogenes serotype M2 (strain MGAS10270)
Subsystem of Path2Models BMID000000140927, a genome-scale metabolic model of Streptococcus pyogenes serotype M2 (strain MGAS10270). It holds 21 reactions and 27 genes.
The model assigns no subsystems; reactions are grouped by the KEGG pathway of their KEGG reaction, so a group may be only a fragment of its pathway. Arrows are two-way because the pipeline did not curate directions.

1. 5-phosphoribosylamine:diphosphate phospho-alpha-D-ribosyltransferase (glutamate-amidating) (MNXR55597_i), EC 2.4.2.14
   H2O + L-glutamine zwitterion + 5-phosphoribosyl diphosphate <-> diphosphate(3-) + 5-phosphonato-D-ribosylaminium(1-) + L-glutamate  (intracellular)
   Genes: MGAS10270_Spy0025 or MetaCyc_GHYF_57_MONOMER

2. hydrogen-carbonate:L-glutamine amido-ligase (ADP-forming, carbamate-phosphorylating) (MNXR33037_i), EC 6.3.5.5
   H2O + 2 ATP + L-glutamine zwitterion + bicarbonate <-> 2 H(+) + carbamoyl phosphate(2-) + 2 ADP + L-glutamate + phosphate  (intracellular)
   Genes: MGAS10270_Spy0700 or MGAS10270_Spy0702 or MetaCyc_GHYF_752_MONOMER or MetaCyc_GHYF_754_MONOMER

3. carbamoyl-phosphate:L-aspartate carbamoyltransferase (MNXR856_i), EC 2.1.3.2
   H(+) + N-carbamoyl-L-aspartate(2-) + phosphate <-> carbamoyl phosphate(2-) + L-aspartate(1-)  (intracellular)
   Genes: MGAS10270_Spy0699 or MetaCyc_GHYF_751_MONOMER

4. IMP:L-aspartate ligase (GDP-forming) (MNXR54990_i), EC 6.3.4.4
   H(+) + IMP(2-) + L-aspartate(1-) + GTP <-> 2 H(+) + GDP(2-) + N(6)-(1,2-dicarboxylatoethyl)-AMP(4-) + phosphate  (intracellular)
   Genes: MGAS10270_Spy0138 or MetaCyc_GHYF_185_MONOMER

5. N6-(1,2-dicarboxyethyl)AMP AMP-lyase (fumarate-forming) (MNXR514_i), EC 4.3.2.2
   AMP + fumarate(2-) <-> N(6)-(1,2-dicarboxylatoethyl)-AMP(4-)  (intracellular)
   Genes: MGAS10270_Spy0034 or MetaCyc_GHYF_66_MONOMER

6. L-aspartate:ammonia ligase (AMP-forming) (MNXR844_i), EC 6.3.1.1, 6.3.5.4
   H(+) + diphosphate(3-) + AMP + L-asparagine zwitterion <-> NH4(+) + ATP + L-aspartate(1-)  (intracellular)
   Genes: MGAS10270_Spy1284 or MGAS10270_Spy1584 or MetaCyc_GHYF_1339_MONOMER

7. L-Asparagine amidohydrolase (MNXR842_i), EC 3.5.1.1, 3.5.1.38, 3.5.5.4
   NH4(+) + L-aspartate(1-) <-> L-asparagine zwitterion + H2O  (intracellular)
   Genes: MGAS10270_Spy1584 or MGAS10270_Spy1284 or MetaCyc_GHYF_1652_MONOMER

8. L-aspartate:L-glutamine amido-ligase (AMP-forming) (MNXR33036_i), EC 6.3.5.4
   H2O + ATP + L-glutamine zwitterion + L-aspartate(1-) <-> H(+) + diphosphate(3-) + AMP + L-asparagine zwitterion + L-glutamate  (intracellular)
   Genes: MGAS10270_Spy1284 or MGAS10270_Spy1584

9. L-Alanine:2-oxoglutarate aminotransferase (MNXR32635_i), EC 2.6.1.2
   pyruvate + L-glutamate <-> 2-oxoglutarate + L-alanine zwitterion  (intracellular)
   Genes: MGAS10270_Spy1581 or MetaCyc_GHYF_1649_MONOMER

10. L-Aspartate:2-oxoglutarate aminotransferase (MNXR32641_i), EC 2.6.1.1
   oxaloacetate + L-glutamate <-> 2-oxoglutarate + L-aspartate(1-)  (intracellular)
   Genes: MGAS10270_Spy1581 or MetaCyc_GHYF_582_MONOMER

11. L-alanine:oxaloacetate aminotransferase (MNXR14595_i), EC 2.6.1.12
   pyruvate + L-aspartate(1-) <-> L-alanine zwitterion + oxaloacetate  (intracellular)
   Genes: MGAS10270_Spy1581

12. L-Alanine:glyoxylate aminotransferase (MNXR574_i), EC 2.6.1.44
   pyruvate + glycine <-> L-alanine zwitterion + glyoxylate  (intracellular)
   Genes: MGAS10270_Spy1581

13. L-Alanine:NAD+ oxidoreductase (deaminating) (MNXR621_i), EC 1.4.1.1
   H2O + L-alanine zwitterion + NAD(+) <-> H(+) + NADH(2-) + NH4(+) + pyruvate  (intracellular)
   Genes: MGAS10270_Spy1581

14. Succinate-semialdehyde:NAD+ oxidoreductase (MNXR4909_i), EC 1.2.1.16, 1.2.1.24
   2 H(+) + NADH(2-) + succinate(2-) <-> 4-oxobutanoate + H2O + NAD(+)  (intracellular)
   Genes: MGAS10270_Spy0903

15. Succinate-semialdehyde:NADP+ oxidoreductase (MNXR4910_i), EC 1.2.1.16, 1.2.1.79
   2 H(+) + succinate(2-) + NADPH <-> 4-oxobutanoate + H2O + NADP(+)  (intracellular)
   Genes: MGAS10270_Spy0903 or MetaCyc_GHYF_958_MONOMER

16. L-Glutamate:ammonia ligase (ADP-forming) (MNXR32767_i), EC 6.3.1.2
   H(+) + L-glutamine zwitterion + ADP + phosphate <-> NH4(+) + ATP + L-glutamate  (intracellular)
   Genes: MGAS10270_Spy1667 or MetaCyc_GHYF_1735_MONOMER

17. L-glutamine:D-fructose-6-phosphate isomerase (deaminating) (MNXR37162_i), EC 2.6.1.16
   L-glutamine zwitterion + beta-D-fructofuranose 6-phosphate(2-) <-> 2-ammonio-2-deoxy-D-glucopyranose 6-phosphate(1-) + L-glutamate  (intracellular)
   Genes: MGAS10270_Spy1100 or MGAS10270_Spy1209 or MetaCyc_GHYF_1155_MONOMER

18. L-Glutamine amidohydrolase (MNXR32746_i), EC 1.4.1.13, 1.4.7.1, 3.5.1.2, 3.5.1.38, 4.3.3.6, 6.3.5.4, 6.3.5.5
   H2O + L-glutamine zwitterion <-> NH4(+) + L-glutamate  (intracellular)
   Genes: MGAS10270_Spy1667 or MetaCyc_GHYF_752_MONOMER or MetaCyc_GHYF_754_MONOMER

19. Carbon-dioxide:ammonia ligase (ADP-forming,carbamate-phosphorylating) (MNXR6370_i), EC 6.3.4.16
   3 H(+) + carbamoyl phosphate(2-) + 2 ADP + phosphate <-> CO(2) + NH4(+) + H2O + 2 ATP  (intracellular)
   Genes: MGAS10270_Spy1285

20. L-Citrulline:L-aspartate ligase (AMP-forming) (MNXR783_i), EC 6.3.4.5
   H(+) + diphosphate(3-) + AMP + (N(omega)-L-arginino)succinate(1-) <-> L-citrulline zwitterion + ATP + L-aspartate(1-)  (intracellular)

21. 2-(Nomega-L-arginino)succinate arginine-lyase (fumarate-forming) (MNXR782_i), EC 4.3.2.1
   L-argininium(1+) + fumarate(2-) <-> (N(omega)-L-arginino)succinate(1-)  (intracellular)
   Genes: MetaCyc_GHYF_66_MONOMER

Genes: MGAS10270_Spy0025, MetaCyc_GHYF_57_MONOMER, MGAS10270_Spy0034, MetaCyc_GHYF_66_MONOMER, MGAS10270_Spy0138, MetaCyc_GHYF_185_MONOMER, MGAS10270_Spy0700, MGAS10270_Spy0702, MetaCyc_GHYF_752_MONOMER, MetaCyc_GHYF_754_MONOMER, MGAS10270_Spy0699, MetaCyc_GHYF_751_MONOMER, MGAS10270_Spy1284, MGAS10270_Spy1584, MetaCyc_GHYF_1339_MONOMER, MetaCyc_GHYF_1652_MONOMER, MGAS10270_Spy1581, MetaCyc_GHYF_1649_MONOMER, MGAS10270_Spy0903, MetaCyc_GHYF_958_MONOMER, MGAS10270_Spy1667, MetaCyc_GHYF_1735_MONOMER, MGAS10270_Spy1100, MGAS10270_Spy1209, MetaCyc_GHYF_1155_MONOMER, MGAS10270_Spy1285, MetaCyc_GHYF_582_MONOMER